Path2Models BMID000000142137: Glyoxylate and dicarboxylate metabolism
Organism: Mycoplasma gallisepticum VA94_7994-1-7P
2 reactions and 1 gene.
The model assigns no subsystems; reactions are grouped by the KEGG pathway of their KEGG reaction, so a group may be only a fragment of its pathway. Arrows are two-way because the pipeline did not curate directions.

- (6R)-5,10-methylenetetrahydrofolate + H2O + glycine <=> L-serine + (6S)-5,6,7,8-tetrahydrofolate in the intracellular. 5,10-Methylenetetrahydrofolate:glycine hydroxymethyltransferase (EC 2.1.2.1), encoded by HFMG94VAA_2290.
- L-serine + glyoxylate <=> glycine + 3-hydroxypyruvate in the intracellular. L-Serine:glyoxylate aminotransferase (EC 2.6.1.45), encoded by HFMG94VAA_2290.